One subsystem of Model Exported from COBRA Toolbox (emilpaulitz/PCM), a genome-scale metabolic model of an organism or community that the file does not name: 7 reactions and 45 genes.

reaction | equation | compartment | EC | gene rule | PMID
serotonin O-methyltransferase | Serotonin + 5-Methyltetrahydrofolate → 2 H+, proton + 5,6,7,8-Tetrahydrofolate + 5-Methoxytryptamine | chloroplast | 2.1.1.- | lcl_OU466859.2_prot_CAH2055177.1_2855 or lcl_OU466861.1_prot_CAH2062959.1_14 or lcl_OU466861.1_prot_CAH2065538.1_1673 or lcl_OU466862.2_prot_CAH2072242.1_2370 or lcl_OU466862.2_prot_CAH2072483.1_2611 | -
2-oxoadipate dehydrogenase complex | Nicotinamide adenine dinucleotide + Coenzyme A + 3 H+, proton + 2-Oxoadipate → Nicotinamide adenine dinucleotide - reduced + CO2, carbon dioxide + Glutaryl-CoA | chloroplast | 1.2.1.- | lcl_OU466857.2_prot_CAH2035493.1_1404 or lcl_OU466857.2_prot_CAH2037384.1_2654 or lcl_OU466857.2_prot_CAH2038032.1_2976 or lcl_OU466857.2_prot_CAH2038430.1_3276 or lcl_OU466858.1_prot_CAH2045351.1_1298 or lcl_OU466858.1_prot_CAH2047254.1_2458 or lcl_OU466861.1_prot_CAH2067321.1_2645 or lcl_OU466861.1_prot_CAH2067905.1_3019 | -
acetyl-CoA:acetyl-CoA C-acetyltransferase | 2 [FA0705] CoA 2:0 [Acetyl coenzyme A] + 4 H+, proton ⇌ Coenzyme A + Acetoacetyl-CoA | chloroplast | 2.3.1.16, 2.3.1.9 | lcl_OU466858.1_prot_CAH2044819.1_1039 | -
indole-3-acetamide amidohydrolase | H2O, water + H+, proton + (Indol-3-yl)acetamide → Ammonia + Indole-3-acetate | chloroplast | 3.5.1.4 | GRMZM2G022192_T01.CDS or GRMZM5G819320_T01.CDS or GRMZM2G022192_T03.CDS or GRMZM5G819320_T02.CDS or GRMZM2G022192_T02.CDS or GRMZM2G443495_T02.CDS or GRMZM2G053466_T07.CDS or GRMZM2G169087_T01.CDS or GRMZM2G117614_T01.CDS or GRMZM2G053466_T08.CDS or GRMZM2G117614_T04.CDS or GRMZM2G111309_T01.CDS or GRMZM2G053466_T04.CDS or GRMZM2G443495_T04.CDS or GRMZM2G443495_T05.CDS or GRMZM2G159542_T02.CDS or GRMZM2G117614_T03.CDS or GRMZM2G443495_T01.CDS or GRMZM2G053466_T03.CDS or GRMZM2G159542_T01.CDS or GRMZM2G053466_T01.CDS or GRMZM2G053466_T02.CDS or GRMZM2G103825_T01.CDS or GRMZM2G023023_T01.CDS or GRMZM2G053466_T06.CDS or GRMZM2G443495_T03.CDS or GRMZM2G117614_T02.CDS or GRMZM2G053466_T05.CDS | -
acetyl-CoA:aralkylamine N-acetyltransferase | [FA0705] CoA 2:0 [Acetyl coenzyme A] + Serotonin → Coenzyme A + N-Acetylserotonin | chloroplast | 2.3.1.87 | lcl_OU466857.2_prot_CAH2033904.1_516 | -
rxn01931 | 3-Hydroxyanthranilate → CO2, carbon dioxide + 2-Aminophenol | chloroplast | 4.1.1.- | lcl_OU466859.2_prot_CAH2052076.1_702 or rbcL_GeneID:32282155_ribulose | -
5-hydroxyindoleacetaldehyde:oxygen oxidoreductase | H2O, water + O2, oxygen + 5-Hydroxyindoleacetaldehyde → Hydrogen peroxide + 5-Hydroxyindoleacetate | chloroplast | 1.2.3.1 | unknown gene | -

Subsystem: Tryptophan metabolism